Transport, extracellular in an organism or community that the file does not name
Subsystem of SRR9205694.asm1 (Gibbons-Lab/2021_microbiome_course_data), a genome-scale metabolic model of an organism or community that the file does not name. It holds 34 reactions and 20 genes.
The model file names no subsystems; reactions are grouped by the subsystem or pathway that their identifiers have in BiGG, VMH, KEGG or MetaCyc, so a group may be only a fragment of its pathway.

1. Acetaldehyde reversible transport (ACALDt)
   Acetaldehyde [extracellular space] ⇌ Acetaldehyde [cytosol]
   Genes: none (spontaneous)
   MetaNetX MNXR95212

2. Transport of N-Acetyl-L-Glutamate, Diffusion (ACGLUtd)
   N-Acetyl-L-glutamate [cytosol] ⇌ N-Acetyl-L-glutamate [extracellular space]

3. N-acetyl-D-mannosamine transport via PTS (ACMANApts)
   N-Acetyl-D-mannosamine [extracellular space] + Phosphoenolpyruvate [cytosol] → N-Acetyl-D-mannosamine 6-phosphate [cytosol] + Pyruvate [cytosol]
   Genes: k141_39_62
   MetaNetX MNXR95275

4. 2 oxoglutarate reversible transport via symport (AKGt2r)
   2-Oxoglutarate [extracellular space] + H+ [extracellular space] → 2-Oxoglutarate [cytosol] + H+ [cytosol]
   Genes: k141_44_204
   Rhea 29011, 29012; MetaNetX MNXR95661

5. L alanine reversible transport via proton symport (ALAt2r)
   L-Alanine [extracellular space] + H+ [extracellular space] → L-Alanine [cytosol] + H+ [cytosol]
   Genes: k141_35_382
   Rhea 29443, 29444; MetaNetX MNXR95704

6. Alanine-Sodium symporter (ALAt4)
   L-Alanine [extracellular space] + Sodium [extracellular space] → L-Alanine [cytosol] + Sodium [cytosol]
   Genes: k141_35_300 or k141_35_382
   Rhea 29283, 29284; MetaNetX MNXR95692

7. L-asparagine transport in via sodium symport (ASNt4)
   L-Asparagine [extracellular space] + Sodium [extracellular space] → L-Asparagine [cytosol] + Sodium [cytosol]
   Genes: k141_35_300
   MetaNetX MNXR96057

8. Benzoate transport (diffusion) (BZt)
   Benzoate [extracellular space] ⇌ Benzoate [cytosol]
   Genes: none (spontaneous)
   Rhea 32811, 32812; MetaNetX MNXR96370

9. CAATPS
   ATP [cytosol] + 2 Calcium [cytosol] + H2O [cytosol] → ADP [cytosol] + 2 Calcium [extracellular space] + H+ [extracellular space] + Phosphate [cytosol]
   Genes: k141_19_9
   MetaNetX MNXR96438

10. CO2 transporter via diffusion (CO2t)
   CO2 [extracellular space] ⇌ CO2 [cytosol]
   Genes: k141_44_77 (can also be spontaneous)
   MetaNetX MNXR96810

11. Iron  II  transport (FE2t)
   Fe2+ [extracellular space] → Fe2+ [cytosol]
   Genes: k141_26_209 or k141_33_33 or k141_39_44 or k141_4_86
   Rhea 28486, 28487; MetaNetX MNXR99505

12. Formate transport via diffusion (FORt)
   Formate [cytosol] → Formate [extracellular space]
   Genes: k141_50_169
   Rhea 29679, 29680; MetaNetX MNXR99620

13. Glycoaldehydye reversible transport (GCALDt)
   Glycolaldehyde [extracellular space] ⇌ Glycolaldehyde [cytosol]
   MetaNetX MNXR100061

14. Glyceraldehyde facilitated diffusion (GLYALDt)
   D-Glyceraldehyde [extracellular space] ⇌ D-Glyceraldehyde [cytosol]
   Genes: k141_44_77
   MetaNetX MNXR100311

15. Glycerol transport via channel (GLYCt)
   Glycerol [cytosol] ⇌ Glycerol [extracellular space]
   Genes: k141_44_77
   Rhea 29675, 29676; MetaNetX MNXR100343

16. Glycine reversible transport via proton symport (GLYt2r)
   Glycine [extracellular space] + H+ [extracellular space] → Glycine [cytosol] + H+ [cytosol]
   Genes: k141_35_382
   Rhea 28899, 28900; MetaNetX MNXR100368

17. Glycine transport via sodium symport (GLYt4)
   Glycine [extracellular space] + Sodium [extracellular space] → Glycine [cytosol] + Sodium [cytosol]
   Genes: k141_35_300 or k141_35_382
   MetaNetX MNXR100351

18. Guanine transport (GUAt)
   Guanine [extracellular space] ⇌ Guanine [cytosol]
   Genes: k141_44_33
   MetaNetX MNXR100465

19. H2O transport via diffusion (H2Ot)
   H2O [extracellular space] ⇌ H2O [cytosol]
   Genes: k141_44_77 (can also be spontaneous)
   Rhea 29667, 29668; MetaNetX MNXR98641

20. Lactose transport via proton symport (LCTSt)
   H+ [extracellular space] + Lactose [extracellular space] → H+ [cytosol] + Lactose [cytosol]
   Rhea 28867, 28868; MetaNetX MNXR101025

21. D mannose transport in via proton symport (MANt2)
   H+ [extracellular space] + D-Mannose [extracellular space] → H+ [cytosol] + D-Mannose [cytosol]
   Genes: k141_35_410 or k141_58_19
   MetaNetX MNXR101403

22. Melibiose transport in via symport (MELIBt2)
   H+ [extracellular space] + Melibiose [extracellular space] → H+ [cytosol] + Melibiose [cytosol]
   MetaNetX MNXR138587

23. Nicotinic acid transport (NACt)
   Nicotinate [extracellular space] ⇌ Nicotinate [cytosol]
   MetaNetX MNXR101808

24. Sodium proton antiporter  HNA is 11 (NAt3_1)
   H+ [extracellular space] + Sodium [cytosol] → H+ [cytosol] + Sodium [extracellular space]
   Genes: k141_19_43 or k141_19_80 or k141_35_151 or k141_49_50
   Rhea 29419, 29420; MetaNetX MNXR101803

25. Nicotinamide acid uptake (NCAMUP)
   Nicotinamide [extracellular space] ⇌ Nicotinamide [cytosol]
   MetaNetX MNXR101918

26. Ammonia reversible transport (NH4t)
   Ammonium [extracellular space] ⇌ Ammonium [cytosol]
   Genes: k141_44_77
   Rhea 28747, 28748; MetaNetX MNXR101950

27. Octadecenoate  n C181  transport in via uniport (OCDCEAt)
   Octadecenoate (n-C18:1) [extracellular space] ⇌ Octadecenoate (n-C18:1) [cytosol]
   Rhea 33655, 33656; MetaNetX MNXR99110

28. Heme transport (PHEMEt)
   Protoheme [extracellular space] ⇌ Protoheme [cytosol]
   MetaNetX MNXR102625

29. Phosphate reversible transport via symport (PIt2r)
   H+ [extracellular space] + Phosphate [extracellular space] → H+ [cytosol] + Phosphate [cytosol]
   Genes: k141_35_377
   Rhea 29939, 29940; MetaNetX MNXR102872

30. Spermidine transport in via proton antiport (SPMDt3i)
   H+ [extracellular space] + Spermidine [cytosol] → H+ [cytosol] + Spermidine [extracellular space]
   Genes: k141_64_63
   Rhea 28735, 28736; MetaNetX MNXR104497

31. Thymine reversible transport via facilated diffusion (THYMt)
   Thymine [extracellular space] ⇌ Thymine [cytosol]
   Genes: k141_44_33
   MetaNetX MNXR104853

32. Uracil transport via facilated diffusion (URAt)
   Uracil [extracellular space] ⇌ Uracil [cytosol]
   Genes: k141_44_33
   Rhea 27318, 27319; MetaNetX MNXR105147

33. Urea transport via facilitate diffusion (UREAt)
   Urea [extracellular space] ⇌ Urea [cytosol]
   Rhea 32799, 32800; MetaNetX MNXR105156

34. D xylose reversible transport (XYLt)
   D-Xylose [extracellular space] ⇌ D-Xylose [cytosol]
   MetaNetX MNXR105270